One subsystem of SRR9220228.asm1 (Gibbons-Lab/2021_microbiome_course_data), a genome-scale metabolic model of an organism or community that the file does not name: 3 reactions and 3 genes.
The model file names no subsystems; reactions are grouped by the subsystem or pathway that their identifiers have in BiGG, VMH, KEGG or MetaCyc, so a group may be only a fragment of its pathway.

1. Dehydrogluconokinase, EC 2.7.1.13
   2-Dehydro-D-gluconate + ATP + 2 H+ => 6-Phospho-2-dehydro-D-gluconate + ADP  (cytosol)
   Genes: k141_184_200
   Rhea 10788, 10789; KEGG R02658; MetaNetX MNXR94789

2. Phosphogluconate 2 dehydrogenase, EC 1.1.1.43
   6-Phospho-2-dehydro-D-gluconate + Nicotinamide adenine dinucleotide phosphate - reduced <=> 6-Phospho-D-gluconate + 2 H+ + Nicotinamide adenine dinucleotide phosphate  (cytosol)
   Genes: k141_482_6
   Rhea 16817, 16818; KEGG R02034; MetaNetX MNXR102540

3. PDH2
   Coenzyme A + FMN C17H19N4O9P + H+ + Pyruvate => Acetyl-CoA + CO2 + Reduced FMN  (cytosol)
   Genes: k141_219_138
   Rhea 44140, 44141; MetaNetX MNXR102426

Genes: k141_184_200, k141_219_138, k141_482_6

Subsystem: Glycolysis